One subsystem of AGORA2 Escherichia coli P0302308 3, a genome-scale metabolic model of Escherichia coli P0302308 3, version 2.01: 4 reactions and 4 genes.

reaction | equation | compartment | EC | gene rule | PMID
Carnityl-CoA dehydratse | L-Carnitinyl-CoA <-> crotonobetainyl-CoA + H2O | cytosol | 4.2.1.149 | ECP03023083_RS01525 | -
2,3-dihydroxybenzoate adenylate synthase | 2,3-Dihydroxybenzoate + ATP + H+ -> (2,3-Dihydroxybenzoyl)adenylate + Diphosphate | cytosol | 2.7.7.58 | ECP03023083_RS04580 | -
NADPH protein-disulfide oxidoreductase | NADP+ + Protein dithiol <-> H+ + NADPH + Protein disulfide | cytosol | - | ECP03023083_RS24565 | -
Peptide-methionine thioredoxin-disulfide S-oxidoreductase | H2O + Peptide-L-methionine + Oxidized thioredoxin <-> Peptide-L-methionine (R)-S-oxide + Reduced thioredoxin | cytosol | - | ECP03023083_RS12285 | -

Genes: ECP03023083_RS01525, ECP03023083_RS04580, ECP03023083_RS24565, ECP03023083_RS12285

Subsystem: Others